One subsystem of ecoli_k12_genome (kshitijtandon/fisabio-gapseq-workshop), a genome-scale metabolic model of an organism or community that the file does not name: 4 reactions and 1 gene.

- NAD + Isocitrate => CO2 + NADH + 2-Oxoglutarate in the cytosol. Isocitrate:NAD+ oxidoreductase (decarboxylating) (EC 1.1.1.87, 1.1.1.286), encoded by NP_416314.1.
- NAD + Homoisocitrate => CO2 + NADH + 2-Oxoadipate in the cytosol. (1R,2S)-1-hydroxybutane-1,2,4-tricarboxylate:NAD+ oxidoreductase (decarboxylating) (EC 1.1.1.87, 1.1.1.286), encoded by NP_416314.1.
- NAD + D-threo-Isocitric acid => CO2 + NADH + 2-Oxoglutarate in the cytosol. Isocitrate:NAD+ oxidoreductase (decarboxylating) (EC 1.1.1.87, 1.1.1.286), encoded by NP_416314.1.
- NAD + D-erythro-Isocitric acid => CO2 + NADH + 2-Oxoglutarate in the cytosol. Isocitrate:NAD+ oxidoreductase (decarboxylating) (EC 1.1.1.87, 1.1.1.286), encoded by NP_416314.1.

Subsystem: coenzyme B biosynthesis